SRR9220682.asm1 (Gibbons-Lab/2021_microbiome_course_data): Cofactor and Prosthetic Group Metabolism
Organism: an organism or community that the file does not name
19 reactions and 23 genes.
The model file names no subsystems; reactions are grouped by the subsystem or pathway that their identifiers have in BiGG, VMH, KEGG or MetaCyc, so a group may be only a fragment of its pathway.

1. 4-(cytidine 5'-diphospho)-2-C-methyl-D-erythritol kinase
   4-(cytidine 5'-diphospho)-2-C-methyl-D-erythritol + ATP -> 2-phospho-4-(cytidine 5'-diphospho)-2-C-methyl-D-erythritol + ADP + H+  (cytosol)
   Genes: k141_45_44

2. Dephospho-CoA kinase
   ATP + Dephospho-CoA -> ADP + CoA + H+  (cytosol)
   Genes: k141_106_38

3. GTP cyclohydrolase II
   GTP + 3 H2O -> 2 5 Diamino 6 hydroxy 4 5 phosphoribosylamino pyrimidine + Formate + 2 H+ + Diphosphate  (cytosol)
   Genes: k141_42_206

4. ATP:GTP 3'-diphosphotransferase, EC 2.7.6.5
   ATP + GTP -> AMP + Guanosine 3'-diphosphate 5'-triphosphate + H+  (cytosol)
   Genes: k141_42_239 or k141_47_152 or k141_5_33 or k141_96_139
   Rhea 22088, 22089; KEGG R00429; MetaNetX MNXR100457

5. Hydroxymethylpyrimidine kinase (ATP)
   4-Amino-5-hydroxymethyl-2-methylpyrimidine + ATP -> 4-Amino-2-methyl-5-phosphomethylpyrimidine + ADP + H+  (cytosol)
   Genes: k141_5_72

6. 6-hydroxymethyl-dihydropterin pyrophosphokinase
   6-hydroxymethyl dihydropterin + ATP -> 6-hydroxymethyl-dihydropterin pyrophosphate + AMP + H+  (cytosol)
   Genes: k141_5_52

7. Nucleotide phosphatase
   Nicotinate D-ribonucleoside + Phosphate <-> Nicotinate + Alpha-D-Ribose 1-phosphate + H+  (cytosol)
   Genes: k141_23_12

8. Purine-nucleoside phosphorylase
   Phosphate + N Ribosylnicotinamide <-> Nicotinamide + Alpha-D-Ribose 1-phosphate + H+  (cytosol)
   Genes: k141_23_12

9. Pantothenate synthase
   Beta-Alanine + ATP + (R)-Pantoate -> AMP + (R)-Pantothenate + Diphosphate + H+  (cytosol)
   Genes: k141_31_65

10. Phosphopantothenate-cysteine ligase
   D-4'-Phosphopantothenate + CTP + L-Cysteine -> N-((R)-4-Phosphopantothenoyl)-L-cysteine + CMP + Diphosphate + H+  (cytosol)
   Genes: k141_42_101

11. Pyridoxal kinase
   ATP + Pyridoxal -> ADP + Pyridoxal 5'-phosphate + H+  (cytosol)
   Genes: k141_5_72

12. Riboflavin synthase
   4-(1-D-Ribitylamino)-5-aminouracil + 3,4-dihydroxy-2-butanone 4-phosphate -> 6,7-Dimethyl-8-(1-D-ribityl)lumazine + 2 H2O + Phosphate  (cytosol)
   Genes: k141_42_205

13. Staphyloferrin A Mediated Iron Acquisition
   Fe2+ + Staphyloferrin A <-> Iron bound extracellular staphyloferrin A  (extracellular space)
   Genes: k141_12_114

14. Staphyloferrin B Mediated Iron Acquisition
   Fe2+ + Staphyloferrin B <-> Iron bound extracellular staphyloferrin B  (extracellular space)
   Genes: k141_12_114

15. Hydrogen peroxide reductase (thioredoxin), EC 1.11.1.15, 1.11.1.16
   Hydrogen peroxide + Reduced thioredoxin -> 2 H2O + Oxidized thioredoxin  (cytosol)
   Genes: k141_113_150 or k141_113_158 or k141_23_46 or (k141_113_158 and k141_113_163) or (k141_113_158 and k141_99_19) or (k141_113_163 and k141_23_46) or (k141_23_46 and k141_99_19)
   MetaNetX MNXR104815

16. Thiazole phosphate synthesis
   ATP + L-Cysteine + 1-deoxy-D-xylulose 5-phosphate + L-Tyrosine -> 4-Hydroxy-benzyl alcohol + 4-Methyl-5-(2-phosphoethyl)-thiazole + L-Alanine + AMP + CO2 + H2O + Diphosphate + H+  (cytosol)
   Genes: k141_68_139 or k141_68_209

17. Uroporphyrinogen methyltransferase
   2 S-Adenosyl-L-methionine + Uroporphyrinogen III -> 2 S-Adenosyl-L-homocysteine + Dihydrosirohydrochlorin + H+  (cytosol)
   Genes: k141_60_48

18. GcvH-L complex ADP ribosylation
   N-Lipoyl gcvh-L protein + NAD+ -> N-Lipoyl ADP-ribose gcvh-L protein + Nicotinamide  (cytosol)

19. GcvH-L complex reverse ADP ribosylation
   N-Lipoyl ADP-ribose gcvh-L protein + H2O -> ADPribose + N-Lipoyl gcvh-L protein + H+  (cytosol)
   Genes: k141_47_99

Genes: k141_45_44, k141_106_38, k141_47_99, k141_42_206, k141_42_239, k141_47_152, k141_5_33, k141_96_139, k141_5_72, k141_5_52, k141_23_12, k141_31_65, k141_42_101, k141_42_205, k141_12_114, k141_113_150, k141_113_158, k141_23_46, k141_113_163, k141_99_19, k141_68_139, k141_68_209, k141_60_48